One subsystem of S53_minglc_871_04-11-2021 (andreas-wagner-uzh/community-assembly-2022), a genome-scale metabolic model of an organism or community that the file does not name: 6 reactions.
The model file names no subsystems; reactions are grouped by the subsystem or pathway that their identifiers have in BiGG, VMH, KEGG or MetaCyc, so a group may be only a fragment of its pathway.

1. 1,6-Diphosphofructose aldolase
   1,6-di-O-phosphonato-beta-D-fructofuranose <-> Glycerone-phosphate + Glyceraldehyde3-phosphate  (cytosol)

2. D-Glyceraldehyde-3-phosphate ketol-isomerase
   Glyceraldehyde3-phosphate <-> Glycerone-phosphate  (cytosol)

3. D-glyceraldehyde 3-phosphate:NADP+ oxidoreductase
   H2O + NADP + Glyceraldehyde3-phosphate -> NADPH + H+ + 3pg  (cytosol)

4. rxn00544
   2-Hydroxyethyl-ThPP -> TPP + Acetaldehyde  (cytosol)

5. RXN-6182
   6-O-phosphonato-alpha-D-glucopyranose <-> 6-O-phosphonato-beta-D-fructofuranose  (cytosol)

6. 3-Phospho-D-glyceroyl phosphate 2,3-phosphomutase
   1,3-Bisphospho-D-glycerate <-> DPG  (cytosol)

Subsystem: Glycolysis / Gluconeogenesis